Metabolic pathways - Aphanizomenon flos-aquae (part 4 of 6)
KEGG pathway aflo01100
Organism: Aphanizomenon flos-aquae (Prokaryotes > Bacteria > Cyanobacteriota > Aphanizomenon)
Projected from a reference pathway through KEGG orthologs, so not all of it need apply to this organism.
Only part of this genome's gene assignments is listed here.

De novo pyrimidine biosynthesis, glutamine (+ PRPP) => UMP (module M00051, partly present):
Step 4: (S)-Dihydroorotate <=> Orotate. (S)-Dihydroorotate + Fumarate <=> Orotate + Succinate (R01867, EC 1.3.98.1). Catalysed by dihydroorotate dehydrogenase (fumarate): HEQ12_11585. Alternatively: (S)-Dihydroorotate + Quinone <=> Orotate + Hydroquinone (R01868, EC 1.3.5.2). Catalysed by dihydroorotate dehydrogenase: HEQ12_08435.
Step 5: Orotate + 5-Phospho-alpha-D-ribose 1-diphosphate <=> Orotidine 5'-phosphate. Orotidine 5'-phosphate + Diphosphate <=> Orotate + 5-Phospho-alpha-D-ribose 1-diphosphate (R01870, EC 2.4.2.10). Catalysed by orotate phosphoribosyltransferase: HEQ12_02195; uridine monophosphate synthetase: HEQ12_16400.
Step 6: Orotidine 5'-phosphate <=> UMP. Orotidine 5'-phosphate <=> UMP + CO2 (R00965, EC 4.1.1.23). Catalysed by orotidine-5'-phosphate decarboxylase: pyrF (HEQ12_12810); uridine monophosphate synthetase: HEQ12_16400.

Shikimate pathway, phosphoenolpyruvate + erythrose-4P => chorismate (module M00022, partly present):
Step 1: Phosphoenolpyruvate + D-Erythrose 4-phosphate <=> 2-Dehydro-3-deoxy-D-arabino-heptonate 7-phosphate. Phosphoenolpyruvate + D-Erythrose 4-phosphate + H2O <=> 2-Dehydro-3-deoxy-D-arabino-heptonate 7-phosphate + Orthophosphate (R01826, EC 2.5.1.54). Catalysed by 3-deoxy-7-phosphoheptulonate synthase: HEQ12_13180.
Step 2: 2-Dehydro-3-deoxy-D-arabino-heptonate 7-phosphate <=> 3-Dehydroquinate. 2-Dehydro-3-deoxy-D-arabino-heptonate 7-phosphate <=> 3-Dehydroquinate + Orthophosphate (R03083, EC 4.2.3.4). Catalysed by 3-dehydroquinate synthase: HEQ12_07040.
Step 3: 3-Dehydroquinate <=> 3-Dehydroshikimate. 3-Dehydroquinate <=> 3-Dehydroshikimate + H2O (R03084, EC 4.2.1.10). Catalysed by 3-dehydroquinate dehydratase II: aroQ (HEQ12_06030).
Step 4: 3-Dehydroshikimate <=> Shikimate. Reaction R02413.
Step 5: Shikimate <=> Shikimate 3-phosphate. ATP + Shikimate <=> ADP + Shikimate 3-phosphate (R02412, EC 2.7.1.71). Catalysed by shikimate kinase: HEQ12_04205.
Step 6: Shikimate 3-phosphate <=> 5-O-(1-Carboxyvinyl)-3-phosphoshikimate. Phosphoenolpyruvate + Shikimate 3-phosphate <=> Orthophosphate + 5-O-(1-Carboxyvinyl)-3-phosphoshikimate (R03460, EC 2.5.1.19). Catalysed by 3-phosphoshikimate 1-carboxyvinyltransferase: aroA (HEQ12_15345).
Step 7: 5-O-(1-Carboxyvinyl)-3-phosphoshikimate <=> Chorismate. 5-O-(1-Carboxyvinyl)-3-phosphoshikimate <=> Chorismate + Orthophosphate (R01714, EC 4.2.3.5). Catalysed by chorismate synthase: aroC (HEQ12_04530).

Thiamine biosynthesis, prokaryotes, AIR (+ DXP/glycine) => TMP/TPP (module M00895, partly present):
Step 1: Sulfur-carrier protein <=> Adenylyl-[sulfur-carrier protein]. Reaction R07459.
Step 2: Adenylyl-[sulfur-carrier protein] <=> Thiocarboxy-[sulfur-carrier protein]. Reaction R07461.
Step 3: New starting compound: Glycine <=> Iminoglycine. Glycine + Oxygen <=> Iminoglycine + Hydrogen peroxide (R07463, EC 1.4.3.19). Catalysed by glycine oxidase: HEQ12_16295.
Step 4: 1-Deoxy-D-xylulose 5-phosphate + Iminoglycine + Thiocarboxy-[sulfur-carrier protein] <=> 2-[(2R,5Z)-2-Carboxy-4-methylthiazol-5(2H)-ylidene]ethyl phosphate. 1-Deoxy-D-xylulose 5-phosphate + Iminoglycine + Thiocarboxy-[sulfur-carrier protein] <=> 2-[(2R,5Z)-2-Carboxy-4-methylthiazol-5(2H)-ylidene]ethyl phosphate + Sulfur-carrier protein + 2 H2O (R10247, EC 2.8.1.10). Catalysed by thiazole synthase: thiO (HEQ12_01095).
Step 5: 2-[(2R,5Z)-2-Carboxy-4-methylthiazol-5(2H)-ylidene]ethyl phosphate <=> 2-(2-Carboxy-4-methylthiazol-5-yl)ethyl phosphate. Reaction R09977.
Step 6: New starting compound: Aminoimidazole ribotide <=> 4-Amino-2-methyl-5-(phosphooxymethyl)pyrimidine. Aminoimidazole ribotide + S-Adenosyl-L-methionine <=> 4-Amino-2-methyl-5-(phosphooxymethyl)pyrimidine + 5'-Deoxyadenosine + L-Methionine + Formate + CO (R03472, EC 4.1.99.17). Catalysed by phosphomethylpyrimidine synthase: thiC (HEQ12_14370).
Step 7: 4-Amino-2-methyl-5-(phosphooxymethyl)pyrimidine <=> 4-Amino-5-hydroxymethyl-2-methylpyrimidine diphosphate. Reaction R04509.
Step 8: 4-Amino-5-hydroxymethyl-2-methylpyrimidine diphosphate + 2-(2-Carboxy-4-methylthiazol-5-yl)ethyl phosphate <=> Thiamin monophosphate. 4-Amino-5-hydroxymethyl-2-methylpyrimidine diphosphate + 2-(2-Carboxy-4-methylthiazol-5-yl)ethyl phosphate <=> Thiamin monophosphate + Diphosphate + CO2 (R10712, EC 2.5.1.3). Catalysed by thiamine-phosphate pyrophosphorylase: HEQ12_09110.
Step 9: Thiamin monophosphate <=> Thiamin diphosphate. ATP + Thiamin monophosphate <=> ADP + Thiamin diphosphate (R00617, EC 2.7.4.16). Catalysed by thiamine-monophosphate kinase: HEQ12_07590.

Deoxyribonucleotide biosynthesis, ADP/GDP/CDP/UDP => dATP/dGTP/dCTP/dUTP (module M00053, partly present):
Step 1: ADP <=> dADP. Reaction R02017.
Step 2: dADP <=> dATP. ATP + dADP <=> ADP + dATP (R01137, EC 2.7.4.6). Catalysed by nucleoside-diphosphate kinase: ndk.
Step 3: New starting compound: GDP <=> dGDP. Reaction R02019.
Step 4: dGDP <=> dGTP. ATP + dGDP <=> ADP + dGTP (R01857, EC 2.7.4.6). Catalysed by nucleoside-diphosphate kinase: ndk.
Step 5: New starting compound: CDP <=> dCDP. Reaction R02024.
Step 6: dCDP <=> dCTP. ATP + dCDP <=> ADP + dCTP (R02326, EC 2.7.4.6). Catalysed by nucleoside-diphosphate kinase: ndk.
Step 7: New starting compound: UDP <=> dUDP. Reaction R02018.
Step 8: dUDP <=> dUTP. ATP + dUDP <=> ADP + dUTP (R02331, EC 2.7.4.6). Catalysed by nucleoside-diphosphate kinase: ndk.

Pantothenate biosynthesis, valine/L-aspartate => pantothenate (module M00119, partly present):
Step 1: L-Valine <=> 3-Methyl-2-oxobutanoic acid. Reaction R01214.
Step 2: 3-Methyl-2-oxobutanoic acid <=> 2-Dehydropantoate. 5,10-Methylenetetrahydrofolate + 3-Methyl-2-oxobutanoic acid + H2O <=> Tetrahydrofolate + 2-Dehydropantoate (R01226, EC 2.1.2.11). Catalysed by 3-methyl-2-oxobutanoate hydroxymethyltransferase: panB (HEQ12_09150).
Step 3: 2-Dehydropantoate <=> (R)-Pantoate. (R)-Pantoate + NADP+ <=> 2-Dehydropantoate + NADPH + H+ (R02472, EC 1.1.1.169). Catalysed by 2-dehydropantoate 2-reductase: HEQ12_11160.
Step 4: New starting compound: L-Aspartate <=> beta-Alanine. L-Aspartate <=> beta-Alanine + CO2 (R00489, EC 4.1.1.11). Catalysed by aspartate 1-decarboxylase: HEQ12_16865.
Step 5: (R)-Pantoate + beta-Alanine <=> Pantothenate. ATP + (R)-Pantoate + beta-Alanine <=> AMP + Diphosphate + Pantothenate (R02473, EC 6.3.2.1). Catalysed by pantoate ligase / CMP/dCMP kinase: HEQ12_05240.

Pyrimidine deoxyribonucleotide biosynthesis, UDP => dTTP (module M00938, partly present):
Step 1: UDP <=> dUDP. Reaction R02018.
Step 2: dUDP <=> dUTP. Reaction R02331 (ndk), as in step 8 of module M00053.
Step 3: dUTP <=> dUMP. Reaction R02100.
Step 4: dUMP <=> dTMP. dUMP + 5,10-Methylenetetrahydrofolate <=> Dihydrofolate + dTMP (R02101, EC 2.1.1.45). Catalysed by thymidylate synthase: HEQ12_00300.
Step 5: dTMP <=> dTDP. ATP + dTMP <=> ADP + dTDP (R02094, EC 2.7.4.9). Catalysed by dTMP kinase: HEQ12_14245.
Step 6: dTDP <=> dTTP. ATP + dTDP <=> ADP + dTTP (R02093, EC 2.7.4.6). Catalysed by nucleoside-diphosphate kinase: ndk.

Adenine ribonucleotide degradation, AMP => Urate (module M00958, partly present):
Step 1: AMP <=> IMP. Reaction R00181.
Step 2: IMP <=> Inosine. IMP + H2O <=> Inosine + Orthophosphate (R01126, EC 3.1.3.5). Catalysed by 5'/3'-nucleotidase: surE (HEQ12_09070), surE (HEQ12_14650); 5'-nucleotidase / UDP-sugar diphosphatase: HEQ12_15415.
Step 3: From the substrate of step 1: AMP <=> Adenosine. AMP + H2O <=> Adenosine + Orthophosphate (R00183, EC 3.1.3.5). Catalysed by 5'/3'-nucleotidase: surE; 5'-nucleotidase / UDP-sugar diphosphatase: HEQ12_15415.
Step 4: Adenosine <=> Inosine. Adenosine + H2O <=> Inosine + Ammonia (R01560, EC 3.5.4.4). Catalysed by adenosine deaminase: HEQ12_13925; purine-nucleoside/S-methyl-5'-thioadenosine phosphorylase / adenosine deaminase: pgeF (HEQ12_05975).
Step 5: Inosine <=> Hypoxanthine. Inosine + Orthophosphate <=> Hypoxanthine + alpha-D-Ribose 1-phosphate (R01863, EC 2.4.2.1). Catalysed by purine-nucleoside/S-methyl-5'-thioadenosine phosphorylase / adenosine deaminase: pgeF.
Step 6: Hypoxanthine <=> Xanthine. Reaction R01768 or R01769.
Step 7: Xanthine <=> Urate. Reaction R02103 or R02107.

Phenylalanine biosynthesis, chorismate => phenylpyruvate => phenylalanine (module M00024, partly present):
Step 1: Chorismate <=> Prephenate (R01715, EC 5.4.99.5). Catalysed by chorismate mutase: aroH (HEQ12_13795).
Step 2: Prephenate <=> Phenylpyruvate. Prephenate <=> Phenylpyruvate + H2O + CO2 (R01373, EC 4.2.1.51). Catalysed by prephenate dehydratase: pheA (HEQ12_07310).
Step 3: Phenylpyruvate <=> L-Phenylalanine. L-Phenylalanine + 2-Oxoglutarate <=> Phenylpyruvate + L-Glutamate (R00694, EC 2.6.1.1, 2.6.1.9). Catalysed by aspartate aminotransferase: HEQ12_02665; histidinol-phosphate aminotransferase: HEQ12_05015.

Methionine degradation (module M00035, partly present):
Step 1: L-Methionine <=> S-Adenosyl-L-methionine. Orthophosphate + Diphosphate + S-Adenosyl-L-methionine <=> ATP + L-Methionine + H2O (R00177, EC 2.5.1.6). Catalysed by S-adenosylmethionine synthetase: HEQ12_13915.
Step 2: S-Adenosyl-L-methionine <=> S-Adenosyl-L-homocysteine. S-Adenosyl-L-methionine + DNA cytosine <=> S-Adenosyl-L-homocysteine + 5-Methylcytosine in DNA (R04858, EC 2.1.1.37). Catalysed by DNA (cytosine-5)-methyltransferase 1: dcm (HEQ12_02585), HEQ12_03170, HEQ12_09330, HEQ12_10420, HEQ12_12965, HEQ12_14050, HEQ12_15650.
Step 3: S-Adenosyl-L-homocysteine <=> L-Homocysteine. S-Adenosyl-L-homocysteine + H2O <=> Adenosine + L-Homocysteine (R00192, EC 3.13.2.1). Catalysed by adenosylhomocysteinase: HEQ12_09895.
Step 4: L-Serine + L-Homocysteine <=> L-Cystathionine. Reaction R01290.

C1-unit interconversion, prokaryotes (module M00140, partly present):
Step 1: Tetrahydrofolate <=> 5,10-Methylenetetrahydrofolate. Reaction R00945 (HEQ12_13345), as in step 6 of module M00532.
Step 2: 5,10-Methylenetetrahydrofolate <=> 5,10-Methenyltetrahydrofolate. 5,10-Methylenetetrahydrofolate + NADP+ <=> 5,10-Methenyltetrahydrofolate + NADPH (R01220, EC 1.5.1.5). Catalysed by methylenetetrahydrofolate dehydrogenase (NADP+) / methenyltetrahydrofolate cyclohydrolase: folD (HEQ12_03520).
Step 3: 5,10-Methenyltetrahydrofolate <=> 10-Formyltetrahydrofolate. 5,10-Methenyltetrahydrofolate + H2O <=> 10-Formyltetrahydrofolate + H+ (R01655, EC 3.5.4.9). Catalysed by methylenetetrahydrofolate dehydrogenase (NADP+) / methenyltetrahydrofolate cyclohydrolase: folD.
Step 4: 10-Formyltetrahydrofolate <=> Tetrahydrofolate. Reaction R00943.

Isoleucine biosynthesis, pyruvate => 2-oxobutanoate (module M00535, partly present):
Step 1: Pyruvate <=> (R)-2-Methylmalate. Reaction R07399.
Step 2: (R)-2-Methylmalate <=> 2-Methylmaleate. (R)-2-Methylmalate <=> 2-Methylmaleate + H2O (R03896, EC 4.2.1.35). Catalysed by 3-isopropylmalate/(R)-2-methylmalate dehydratase large subunit: leuC; 3-isopropylmalate/(R)-2-methylmalate dehydratase small subunit: HEQ12_19740.
Step 3: 2-Methylmaleate <=> D-erythro-3-Methylmalate. 2-Methylmaleate + H2O <=> D-erythro-3-Methylmalate (R03898, EC 4.2.1.35). Catalysed by 3-isopropylmalate/(R)-2-methylmalate dehydratase large subunit: leuC; 3-isopropylmalate/(R)-2-methylmalate dehydratase small subunit: HEQ12_19740.
Step 4: D-erythro-3-Methylmalate <=> 2-Oxobutanoate. 2-Oxobutanoate + CO2 + NADH + H+ <=> D-erythro-3-Methylmalate + NAD+ (R00994, EC 1.1.1.85). Catalysed by 3-isopropylmalate dehydrogenase: leuB.

Polyamine biosynthesis, arginine => agmatine => putrescine => spermidine (module M00133, partly present):
Step 1: L-Arginine <=> Agmatine. L-Arginine <=> Agmatine + CO2 (R00566, EC 4.1.1.19). Catalysed by arginine decarboxylase: HEQ12_15320; arginine decarboxylase: speA (HEQ12_12505).
Step 2: Agmatine <=> Putrescine. Agmatine + H2O <=> Putrescine + Urea (R01157, EC 3.5.3.11). Catalysed by agmatinase: HEQ12_14595.
Step 3: New starting compound: S-Adenosyl-L-methionine <=> S-Adenosylmethioninamine. Reaction R00178.
Step 4: S-Adenosylmethioninamine + Putrescine <=> Spermidine. Reaction R01920.

Triacylglycerol biosynthesis (module M00089, partly present):
Step 1: sn-Glycerol 3-phosphate <=> 1-Acyl-sn-glycerol 3-phosphate. Reaction R00851.
Step 2: 1-Acyl-sn-glycerol 3-phosphate <=> Phosphatidate. Phosphatidate + CoA <=> 1-Acyl-sn-glycerol 3-phosphate + Acyl-CoA (R02241, EC 2.3.1.51). Catalysed by 1-acyl-sn-glycerol-3-phosphate acyltransferase: HEQ12_09320.
Step 3: Phosphatidate <=> 1,2-Diacyl-sn-glycerol. Reaction R02239.
Step 4: 1,2-Diacyl-sn-glycerol <=> Triacylglycerol. Triacylglycerol + CoA <=> 1,2-Diacyl-sn-glycerol + Acyl-CoA (R02251, EC 2.3.1.20). Catalysed by diacylglycerol/phytol O-acyltransferase: HEQ12_00510.

Guanine ribonucleotide degradation, GMP => Urate (module M00959, partly present):
Step 1: GMP <=> Guanosine. GMP + H2O <=> Guanosine + Orthophosphate (R01227, EC 3.1.3.5). Catalysed by 5'/3'-nucleotidase: surE; 5'-nucleotidase / UDP-sugar diphosphatase: HEQ12_15415.
Step 2: Guanosine <=> Guanine. Guanosine + Orthophosphate <=> Guanine + alpha-D-Ribose 1-phosphate (R02147, EC 2.4.2.1). Catalysed by purine-nucleoside/S-methyl-5'-thioadenosine phosphorylase / adenosine deaminase: pgeF.
Step 3: Guanine <=> Xanthine. Reaction R01676.
Step 4: Xanthine <=> Urate. Reaction R02103 or R02107.

Further reactions:
(S)-3-Hydroxyhexadecanoyl-CoA <=> 3-Oxopalmitoyl-CoA. (S)-3-Hydroxyhexadecanoyl-CoA + NAD+ <=> 3-Oxopalmitoyl-CoA + NADH + H+ (R04737, EC 1.1.1.35). Catalysed by 3-hydroxyacyl-CoA dehydrogenase: HEQ12_10805.
3-Oxopalmitoyl-CoA <=> Tetradecanoyl-CoA + Acetyl-CoA. Tetradecanoyl-CoA + Acetyl-CoA <=> CoA + 3-Oxopalmitoyl-CoA (R03991, EC 2.3.1.16). Catalysed by acetyl-CoA acyltransferase: HEQ12_10810.
(S)-3-Hydroxytetradecanoyl-CoA <=> 3-Oxotetradecanoyl-CoA. (S)-3-Hydroxytetradecanoyl-CoA + NAD+ <=> 3-Oxotetradecanoyl-CoA + NADH (R04739, EC 1.1.1.35). Catalysed by 3-hydroxyacyl-CoA dehydrogenase: HEQ12_10805.
3-Oxotetradecanoyl-CoA <=> Lauroyl-CoA + Acetyl-CoA. Lauroyl-CoA + Acetyl-CoA <=> CoA + 3-Oxotetradecanoyl-CoA (R03858, EC 2.3.1.16). Catalysed by acetyl-CoA acyltransferase: HEQ12_10810.
(S)-3-Hydroxydodecanoyl-CoA <=> 3-Oxododecanoyl-CoA. (S)-3-Hydroxydodecanoyl-CoA + NAD+ <=> 3-Oxododecanoyl-CoA + NADH + H+ (R04741, EC 1.1.1.35). Catalysed by 3-hydroxyacyl-CoA dehydrogenase: HEQ12_10805.
3-Oxododecanoyl-CoA <=> Decanoyl-CoA + Acetyl-CoA. Decanoyl-CoA + Acetyl-CoA <=> CoA + 3-Oxododecanoyl-CoA (R04742, EC 2.3.1.16). Catalysed by acetyl-CoA acyltransferase: HEQ12_10810.
(S)-Hydroxydecanoyl-CoA <=> 3-Oxodecanoyl-CoA. (S)-Hydroxydecanoyl-CoA + NAD+ <=> 3-Oxodecanoyl-CoA + NADH + H+ (R04743, EC 1.1.1.35). Catalysed by 3-hydroxyacyl-CoA dehydrogenase: HEQ12_10805.
3-Oxodecanoyl-CoA <=> Octanoyl-CoA + Acetyl-CoA. Octanoyl-CoA + Acetyl-CoA <=> CoA + 3-Oxodecanoyl-CoA (R03778, EC 2.3.1.16). Catalysed by acetyl-CoA acyltransferase: HEQ12_10810.
(S)-3-Hydroxyoctanoyl-CoA <=> 3-Oxooctanoyl-CoA. (S)-3-Hydroxyoctanoyl-CoA + NAD+ <=> 3-Oxooctanoyl-CoA + NADH + H+ (R04745, EC 1.1.1.35). Catalysed by 3-hydroxyacyl-CoA dehydrogenase: HEQ12_10805.
3-Oxooctanoyl-CoA <=> Hexanoyl-CoA + Acetyl-CoA. Hexanoyl-CoA + Acetyl-CoA <=> CoA + 3-Oxooctanoyl-CoA (R04747, EC 2.3.1.16). Catalysed by acetyl-CoA acyltransferase: HEQ12_10810.
(S)-Hydroxyhexanoyl-CoA <=> 3-Oxohexanoyl-CoA. (S)-Hydroxyhexanoyl-CoA + NAD+ <=> 3-Oxohexanoyl-CoA + NADH + H+ (R04748, EC 1.1.1.35). Catalysed by 3-hydroxyacyl-CoA dehydrogenase: HEQ12_10805.
3-Oxohexanoyl-CoA <=> Butanoyl-CoA + Acetyl-CoA. Acetyl-CoA + Butanoyl-CoA <=> CoA + 3-Oxohexanoyl-CoA (R01177, EC 2.3.1.16). Catalysed by acetyl-CoA acyltransferase: HEQ12_10810.
(S)-3-Hydroxybutanoyl-CoA <=> Acetoacetyl-CoA. (S)-3-Hydroxybutanoyl-CoA + NAD+ <=> Acetoacetyl-CoA + NADH + H+ (R01975, EC 1.1.1.35). Catalysed by 3-hydroxyacyl-CoA dehydrogenase: HEQ12_10805.
Acetoacetyl-CoA <=> Acetyl-CoA. 2 Acetyl-CoA <=> CoA + Acetoacetyl-CoA (R00238, EC 2.3.1.16). Catalysed by acetyl-CoA acyltransferase: HEQ12_10810.
Delta7-Avenasterol <=> 5-Dehydroavenasterol. Delta7-Avenasterol + 2 Ferrocytochrome b5 + Oxygen + 2 H+ <=> 5-Dehydroavenasterol + 2 Ferricytochrome b5 + 2 H2O (R07486, EC 1.14.19.20). Catalysed by Delta7-sterol 5-desaturase: HEQ12_10125.
Episterol <=> 5-Dehydroepisterol. Episterol + 2 Ferrocytochrome b5 + Oxygen + 2 H+ <=> 5-Dehydroepisterol + 2 Ferricytochrome b5 + 2 H2O (R07491, EC 1.14.19.20). Catalysed by Delta7-sterol 5-desaturase: HEQ12_10125.
3-Oxopropanoate <=> 3-Hydroxypropanoate. 3-Hydroxypropanoate + NADP+ <=> 3-Oxopropanoate + NADPH + H+ (R09289, EC 1.1.1.-). Catalysed by 3-hydroxy acid dehydrogenase / malonic semialdehyde reductase: HEQ12_12470.
trans,trans-Farnesyl diphosphate <=> Presqualene diphosphate. 2 trans,trans-Farnesyl diphosphate <=> Diphosphate + Presqualene diphosphate (R00702, EC 2.5.1.21). Catalysed by farnesyl-diphosphate farnesyltransferase: HEQ12_08660.
Presqualene diphosphate <=> Squalene. Presqualene diphosphate + NADPH + H+ <=> Diphosphate + Squalene + NADP+ (R02872, EC 2.5.1.21). Catalysed by farnesyl-diphosphate farnesyltransferase: HEQ12_08660.
Lathosterol <=> 7-Dehydrocholesterol. Lathosterol + 2 Ferrocytochrome b5 + Oxygen + 2 H+ <=> 7-Dehydrocholesterol + 2 Ferricytochrome b5 + 2 H2O (R07215, EC 1.14.19.20). Catalysed by Delta7-sterol 5-desaturase: HEQ12_10125.
2-Hydroxymuconate <=> gamma-Oxalocrotonate (R03966, EC 5.3.2.6). Catalysed by 4-oxalocrotonate tautomerase: HEQ12_17350.
2-Hydroxy-5-methyl-cis,cis-muconate <=> 2-Oxo-5-methyl-cis-muconate (R05389, EC 5.3.2.6). Catalysed by 4-oxalocrotonate tautomerase: HEQ12_17350.
3-Oxo-OPC8-CoA <=> OPC6-CoA. OPC6-CoA + Acetyl-CoA <=> CoA + 3-Oxo-OPC8-CoA (R07891, EC 2.3.1.16). Catalysed by acetyl-CoA acyltransferase: HEQ12_10810.
3-Oxo-OPC6-CoA <=> OPC4-CoA. OPC4-CoA + Acetyl-CoA <=> CoA + 3-Oxo-OPC6-CoA (R07895, EC 2.3.1.16). Catalysed by acetyl-CoA acyltransferase: HEQ12_10810.
3-Oxo-OPC4-CoA <=> (+)-7-Isojasmonic acid CoA. (+)-7-Isojasmonic acid CoA + Acetyl-CoA <=> CoA + 3-Oxo-OPC4-CoA (R07899, EC 2.3.1.16). Catalysed by acetyl-CoA acyltransferase: HEQ12_10810.
2-Oxoglutarate + Acetyl-CoA <=> (R)-2-Hydroxybutane-1,2,4-tricarboxylate. Acetyl-CoA + H2O + 2-Oxoglutarate <=> (R)-2-Hydroxybutane-1,2,4-tricarboxylate + CoA (R00271, EC 2.3.3.14). Catalysed by homocitrate synthase NifV: nifV (HEQ12_09385).
Acetoacetyl-CoA <=> (R)-3-Hydroxybutanoyl-CoA. (R)-3-Hydroxybutanoyl-CoA + NADP+ <=> Acetoacetyl-CoA + NADPH + H+ (R01977, EC 1.1.1.36). Catalysed by acetoacetyl-CoA reductase: fabG (HEQ12_10815).
2-Oxoglutarate <=> L-Glutamate. L-Glutamate + NADP+ + H2O <=> 2-Oxoglutarate + Ammonia + NADPH + H+ (R00248, EC 1.4.1.3). Catalysed by glutamate dehydrogenase (NAD(P)+): HEQ12_00805.
5'-Methylthioadenosine <=> S-Methyl-5-thio-D-ribose 1-phosphate. 5'-Methylthioadenosine + Orthophosphate <=> Adenine + S-Methyl-5-thio-D-ribose 1-phosphate (R01402, EC 2.4.2.28). Catalysed by 5'-methylthioadenosine phosphorylase: HEQ12_02740; purine-nucleoside/S-methyl-5'-thioadenosine phosphorylase / adenosine deaminase: pgeF.
S-Methyl-5-thio-D-ribose 1-phosphate <=> S-Methyl-5-thio-D-ribulose 1-phosphate (R04420, EC 5.3.1.23). Catalysed by methylthioribose-1-phosphate isomerase: mtnA (HEQ12_13760).
trans-Anhydromevalonate 5-phosphate <=> Isopentenyl phosphate. trans-Anhydromevalonate 5-phosphate <=> Isopentenyl phosphate + CO2 (R12895, EC 4.1.1.126). Catalysed by flavin prenyltransferase: HEQ12_13170.
Dolichyl phosphate D-mannose + [Protein]-L-serine <=> (Man)1 (Ser/Thr)1. Dolichyl phosphate D-mannose + [Protein]-L-serine <=> Dolichyl phosphate + G13027 (R07620, EC 2.4.1.109). Catalysed by dolichyl-phosphate-mannose-protein mannosyltransferase: HEQ12_12860.
5-Oxopentanoate <=> Glutarate. 5-Oxopentanoate + NAD+ + H2O <=> Glutarate + NADH + H+ (R02401, EC 1.2.1.20). Catalysed by succinate-semialdehyde dehydrogenase / glutarate-semialdehyde dehydrogenase: HEQ12_01650.
(S)-2-Hydroxyglutarate <=> 2-Oxoglutarate. (S)-2-Hydroxyglutarate + Quinone <=> 2-Oxoglutarate + Hydroquinone (R12217, EC 1.1.5.13). Catalysed by (S)-2-hydroxyglutarate dehydrogenase: lhgO (HEQ12_09855).
UDP-N-acetyl-alpha-D-glucosamine <=> UDP-3-O-(3-hydroxytetradecanoyl)-N-acetylglucosamine. (3R)-3-Hydroxytetradecanoyl-[acyl-carrier protein] + UDP-N-acetyl-alpha-D-glucosamine <=> Acyl-carrier protein + UDP-3-O-(3-hydroxytetradecanoyl)-N-acetylglucosamine (R04567, EC 2.3.1.129). Catalysed by UDP-N-acetylglucosamine acyltransferase: lpxA (HEQ12_14040).
UDP-3-O-(3-hydroxytetradecanoyl)-N-acetylglucosamine <=> UDP-3-O-(3-hydroxytetradecanoyl)-D-glucosamine. UDP-3-O-(3-hydroxytetradecanoyl)-N-acetylglucosamine + H2O <=> UDP-3-O-(3-hydroxytetradecanoyl)-D-glucosamine + Acetate (R04587, EC 3.5.1.108). Catalysed by UDP-3-O-[3-hydroxymyristoyl] N-acetylglucosamine deacetylase: HEQ12_14030.
UDP-3-O-(3-hydroxytetradecanoyl)-D-glucosamine <=> UDP-2,3-bis(3-hydroxytetradecanoyl)glucosamine. UDP-3-O-(3-hydroxytetradecanoyl)-D-glucosamine + (3R)-3-Hydroxytetradecanoyl-[acyl-carrier protein] <=> UDP-2,3-bis(3-hydroxytetradecanoyl)glucosamine + Acyl-carrier protein (R04550, EC 2.3.1.191). Catalysed by UDP-3-O-[3-hydroxymyristoyl] glucosamine N-acyltransferase: lpxD (HEQ12_19330).
UDP-2,3-bis(3-hydroxytetradecanoyl)glucosamine + Lipid X <=> Lipid A disaccharide. UDP-2,3-bis(3-hydroxytetradecanoyl)glucosamine + Lipid X <=> UDP + Lipid A disaccharide (R04606, EC 2.4.1.182). Catalysed by lipid-A-disaccharide synthase: lpxB (HEQ12_14045).
Chorismate <=> 4-Hydroxybenzoate. 4-Hydroxybenzoate + Pyruvate <=> Chorismate (R01302, EC 4.1.3.40). Catalysed by chorismate lyase: HEQ12_17125.
4-Hydroxybenzoate + all-trans-Polyprenyl diphosphate <=> 4-Hydroxy-3-polyprenylbenzoate. all-trans-Polyprenyl diphosphate + 4-Hydroxybenzoate <=> 4-Hydroxy-3-polyprenylbenzoate + Diphosphate (R05000, EC 2.5.1.39). Catalysed by 4-hydroxybenzoate polyprenyltransferase: HEQ12_02235.
4-Hydroxy-3-polyprenylbenzoate <=> 2-Polyprenylphenol. 2-Polyprenylphenol + CO2 <=> 4-Hydroxy-3-polyprenylbenzoate (R04985, EC 4.1.1.98). Catalysed by 4-hydroxy-3-polyprenylbenzoate decarboxylase: HEQ12_16305; flavin prenyltransferase: HEQ12_13170.
Xylitol <=> D-Xylulose. Xylitol + NAD+ <=> D-Xylulose + NADH + H+ (R01896, EC 1.1.1.14). Catalysed by L-iditol 2-dehydrogenase: HEQ12_02260, HEQ12_11420.
N-Succinyl-2-L-amino-6-oxoheptanedioate <=> N-Succinyl-LL-2,6-diaminoheptanedioate. N-Succinyl-LL-2,6-diaminoheptanedioate + 2-Oxoglutarate <=> N-Succinyl-2-L-amino-6-oxoheptanedioate + L-Glutamate (R04475, EC 2.6.1.17). Catalysed by acetylornithine/N-succinyldiaminopimelate aminotransferase: HEQ12_03455.
L-Homocysteine <=> L-Methionine. 5-Methyltetrahydrofolate + L-Homocysteine <=> Tetrahydrofolate + L-Methionine (R00946, EC 2.1.1.13). Catalysed by 5-methyltetrahydrofolate--homocysteine methyltransferase: metH (HEQ12_14015).
3-Oxoadipyl-CoA <=> Succinyl-CoA. Succinyl-CoA + Acetyl-CoA <=> CoA + 3-Oxoadipyl-CoA (R00829, EC 2.3.1.16). Catalysed by acetyl-CoA acyltransferase: HEQ12_10810.
Coproporphyrin III <=> Fe-coproporphyrin III. Fe-coproporphyrin III + 2 H+ <=> Coproporphyrin III + Fe2+ (R11329, EC 4.99.1.9). Catalysed by protoporphyrin/coproporphyrin ferrochelatase: HEQ12_04095, HEQ12_06295.
Oxaloacetate + Propanoyl-CoA <=> 2-Methylcitrate. 2-Methylcitrate + CoA <=> Propanoyl-CoA + Oxaloacetate + H2O (R00931, EC 2.3.3.5). Catalysed by 2-methylcitrate synthase: HEQ12_11710.
(Z)-But-2-ene-1,2,3-tricarboxylate <=> (2S,3R)-3-Hydroxybutane-1,2,3-tricarboxylate. (2S,3R)-3-Hydroxybutane-1,2,3-tricarboxylate <=> (Z)-But-2-ene-1,2,3-tricarboxylate + H2O (R04425, EC 4.2.1.99). Catalysed by aconitate hydratase 2 / 2-methylisocitrate dehydratase: acnB.
Oxaloacetate <=> L-Aspartate. L-Aspartate + 2-Oxoglutarate <=> Oxaloacetate + L-Glutamate (R00355, EC 2.6.1.1). Catalysed by aspartate aminotransferase: HEQ12_02665.
Indoleglycerol phosphate <=> Indole. Indoleglycerol phosphate <=> Indole + D-Glyceraldehyde 3-phosphate (R02340, EC 4.2.1.20). Catalysed by tryptophan synthase alpha chain: trpA; tryptophan synthase beta chain: trpB.
Nitrogen <=> Ammonia. 16 ATP + Nitrogen + 8 Reduced ferredoxin + 8 H+ + 16 H2O <=> 16 Orthophosphate + 16 ADP + 8 Oxidized ferredoxin + 2 Ammonia + Hydrogen (R05185, EC 1.18.6.1). Catalysed by nitrogenase molybdenum-iron protein alpha chain: nifD (HEQ12_09485); nitrogenase iron protein NifH: HEQ12_09430; nitrogenase molybdenum-iron protein beta chain: nifK (HEQ12_09640).
Acetate <=> Acetyl phosphate. ATP + Acetate <=> ADP + Acetyl phosphate (R00315, EC 2.7.2.1). Catalysed by acetate kinase: HEQ12_00480.
Acetate <=> Acetyl-CoA. ATP + Acetate + CoA <=> AMP + Diphosphate + Acetyl-CoA (R00235, EC 6.2.1.1). Catalysed by acetyl-CoA synthetase: acs (HEQ12_13600).
5,10-Methylenetetrahydrofolate <=> 5-Methyltetrahydrofolate. 5-Methyltetrahydrofolate + NAD+ <=> 5,10-Methylenetetrahydrofolate + NADH + H+ (R07168, EC 1.5.1.54). Catalysed by methylenetetrahydrofolate reductase (NADH): HEQ12_05390.
3-Amino-2-oxopropyl phosphate <=> Pyridoxine phosphate. 3-Amino-2-oxopropyl phosphate + 1-Deoxy-D-xylulose 5-phosphate <=> Pyridoxine phosphate + Orthophosphate + 2 H2O (R05838, EC 2.6.99.2). Catalysed by pyridoxine 5-phosphate synthase: HEQ12_03560.
Pyridoxine phosphate <=> Pyridoxal phosphate. Pyridoxine phosphate + Oxygen <=> Hydrogen peroxide + Pyridoxal phosphate (R00278, EC 1.4.3.5). Catalysed by pyridoxamine 5'-phosphate oxidase: pdxH (HEQ12_12480).
2-Dehydro-3-deoxy-6-phospho-D-gluconate <=> D-Glyceraldehyde 3-phosphate + Pyruvate (R05605, EC 4.1.2.14). Catalysed by 2-dehydro-3-deoxyphosphogluconate aldolase / (4S)-4-hydroxy-2-oxoglutarate aldolase: HEQ12_16890.
Prephenate <=> 3-[(4R)-4-Hydroxycyclohexa-1,5-dien-1-yl]-2-oxopropanoate. Prephenate <=> 3-[(4R)-4-Hydroxycyclohexa-1,5-dien-1-yl]-2-oxopropanoate + CO2 (R10934, EC 4.1.1.100). Catalysed by prephenate decarboxylase: HEQ12_06185.
3-[(4R)-4-Hydroxycyclohexa-1,5-dien-1-yl]-2-oxopropanoate <=> 3-[(1E,4R)-4-Hydroxycyclohex-2-en-1-ylidene]-2-oxopropanoate (R11065, EC 5.3.3.19). Catalysed by 3-[(4R)-4-hydroxycyclohexa-1,5-dien-1-yl]-2-oxopropanoate isomerase: HEQ12_06190.
O-Phospho-L-serine <=> N-[(2S)-2-Amino-2-carboxyethyl]-L-glutamate. O-Phospho-L-serine + L-Glutamate <=> N-[(2S)-2-Amino-2-carboxyethyl]-L-glutamate + Orthophosphate (R11705, EC 2.5.1.140). Catalysed by N-(2-amino-2-carboxyethyl)-L-glutamate synthase: sbnA (HEQ12_15465).
N-[(2S)-2-Amino-2-carboxyethyl]-L-glutamate <=> L-2,3-Diaminopropanoate. N-[(2S)-2-Amino-2-carboxyethyl]-L-glutamate + NAD+ + H2O <=> 2-Oxoglutarate + L-2,3-Diaminopropanoate + NADH + H+ (R11655, EC 1.5.1.51). Catalysed by N-[(2S)-2-amino-2-carboxyethyl]-L-glutamate dehydrogenase: sbnB (HEQ12_15470).
Thiamin monophosphate <=> Thiamine. Thiamin monophosphate + H2O <=> Thiamine + Orthophosphate (R02135, EC 3.1.3.1, 3.1.3.100). Catalysed by alkaline phosphatase: HEQ12_10025, HEQ12_15770; ribosome biogenesis GTPase / thiamine phosphate phosphatase: rsgA (HEQ12_01395).
2-trans,6-trans-Farnesal <=> Farnesoic acid. 2-trans,6-trans-Farnesal + NAD+ + H2O <=> Farnesoic acid + NADH + H+ (R08146, EC 1.2.1.3). Catalysed by aldehyde dehydrogenase (NAD+): HEQ12_12770.
5-Amino-6-(1-D-ribitylamino)uracil <=> 5-Amino-5-(4-hydroxybenzyl)-6-(D-ribitylimino)-5,6-dihydrouracil. 5-Amino-6-(1-D-ribitylamino)uracil + L-Tyrosine + S-Adenosyl-L-methionine <=> 5-Amino-5-(4-hydroxybenzyl)-6-(D-ribitylimino)-5,6-dihydrouracil + Iminoglycine + L-Methionine + 5'-Deoxyadenosine (R12161, EC 2.5.1.147). Catalysed by 5-amino-6-(D-ribitylamino)uracil---L-tyrosine 4-hydroxyphenyl transferase: cofH (HEQ12_13685).
5-Amino-5-(4-hydroxybenzyl)-6-(D-ribitylimino)-5,6-dihydrouracil <=> 7,8-Didemethyl-8-hydroxy-5-deazariboflavin. 5-Amino-5-(4-hydroxybenzyl)-6-(D-ribitylimino)-5,6-dihydrouracil + S-Adenosyl-L-methionine <=> 7,8-Didemethyl-8-hydroxy-5-deazariboflavin + Ammonia + L-Methionine + 5'-Deoxyadenosine (R12162, EC 4.3.1.32). Catalysed by 7,8-didemethyl-8-hydroxy-5-deazariboflavin synthase: cofG (HEQ12_01465).
7,8-Diaminononanoate <=> Dethiobiotin. ATP + 7,8-Diaminononanoate + CO2 <=> ADP + Orthophosphate + Dethiobiotin (R03182, EC 6.3.3.3). Catalysed by dethiobiotin synthetase: bioD.
L-Threonine <=> 2-Oxobutanoate. L-Threonine <=> 2-Oxobutanoate + Ammonia (R00996, EC 4.3.1.19). Catalysed by threonine dehydratase: ilvA (HEQ12_06380).
7,8-Dihydroneopterin 3'-triphosphate <=> 6-Pyruvoyltetrahydropterin. 7,8-Dihydroneopterin 3'-triphosphate <=> 6-Pyruvoyltetrahydropterin + Triphosphate (R04286, EC 4.2.3.12). Catalysed by 6-pyruvoyltetrahydropterin/6-carboxytetrahydropterin synthase: queD, HEQ12_16575.
(2R)-O-Phospho-3-sulfolactate <=> (2R)-3-Sulfolactate. (2R)-O-Phospho-3-sulfolactate + H2O <=> (2R)-3-Sulfolactate + Orthophosphate (R05789, EC 3.1.3.71). Catalysed by 2-phosphosulfolactate phosphatase: HEQ12_09060.
L-Tyrosine <=> 3-(4-Hydroxyphenyl)pyruvate. L-Tyrosine + 2-Oxoglutarate <=> 3-(4-Hydroxyphenyl)pyruvate + L-Glutamate (R00734, EC 2.6.1.1, 2.6.1.9). Catalysed by aspartate aminotransferase: HEQ12_02665; histidinol-phosphate aminotransferase: HEQ12_05015.
3-(4-Hydroxyphenyl)pyruvate <=> Homogentisate. 3-(4-Hydroxyphenyl)pyruvate + Oxygen <=> Homogentisate + CO2 (R02521, EC 1.13.11.27). Catalysed by 4-hydroxyphenylpyruvate dioxygenase: hppD (HEQ12_13005).
L-Serine <=> Pyruvate. L-Serine <=> Pyruvate + Ammonia (R00220, EC 4.3.1.19). Catalysed by threonine dehydratase: ilvA.
3-Aminopropanal <=> beta-Alanine. 3-Aminopropanal + NAD+ + H2O <=> beta-Alanine + NADH + H+ (R00904, EC 1.2.1.3). Catalysed by aldehyde dehydrogenase (NAD+): HEQ12_12770.
D-Glucose 1-phosphate <=> CDP-glucose. CTP + D-Glucose 1-phosphate <=> Diphosphate + CDP-glucose (R00956, EC 2.7.7.33). Catalysed by glucose-1-phosphate cytidylyltransferase: rfbF (HEQ12_09860).
CDP-3,6-dideoxy-D-glucose <=> CDP-3,6-dideoxy-D-mannose (R04266, EC 5.1.3.10). Catalysed by CDP-paratose 2-epimerase: HEQ12_06735.
L-Histidine <=> Hercynine. L-Histidine + 3 S-Adenosyl-L-methionine + H+ <=> Hercynine + 3 S-Adenosyl-L-homocysteine (R01169, EC 2.1.1.44). Catalysed by L-histidine Nalpha-methyltransferase: egtD (HEQ12_04420).
Decaprenol phosphate + UDP-N-acetyl-D-glucosamine <=> GlcNAc-pyrophosphoryldecaprenol. UDP-N-acetyl-D-glucosamine + Decaprenol phosphate <=> UMP + GlcNAc-pyrophosphoryldecaprenol (R12075, EC 2.7.8.35). Catalysed by UDP-GlcNAc:undecaprenyl-phosphate/decaprenyl-phosphate GlcNAc-1-phosphate transferase: HEQ12_07095.
1D-myo-Inositol 3-phosphate <=> myo-Inositol. 1D-myo-Inositol 3-phosphate + H2O <=> myo-Inositol + Orthophosphate (R01187, EC 3.1.3.25). Catalysed by myo-inositol-1(or 4)-monophosphatase: HEQ12_01120, HEQ12_07600.
N4-Acetylaminobutanal <=> 4-Acetamidobutanoate. N4-Acetylaminobutanal + NAD+ + H2O <=> 4-Acetamidobutanoate + NADH + H+ (R05050, EC 1.2.1.3). Catalysed by aldehyde dehydrogenase (NAD+): HEQ12_12770.
UDP-alpha-D-galactose <=> UDP-glucose. UDP-glucose <=> UDP-alpha-D-galactose (R00291, EC 5.1.3.2). Catalysed by UDP-glucose 4-epimerase: galE (HEQ12_13200), galE (HEQ12_14810).
Aminopyrrolnitrin <=> Pyrrolnitrin. Aminopyrrolnitrin + 2 NADPH + 2 Oxygen + 2 H+ <=> Pyrrolnitrin + 2 NADP+ + 2 H2O (R11107, EC 1.14.13.-). Catalysed by aminopyrrolnitrin oxygenase: HEQ12_06345.
2,5-Dioxopentanoate <=> 2-Oxoglutarate. 2,5-Dioxopentanoate + NADP+ + H2O <=> 2-Oxoglutarate + NADPH + H+ (R00264, EC 1.2.1.3). Catalysed by aldehyde dehydrogenase (NAD+): HEQ12_12770.
